A KEGG organism pathway
Organism: Shewanella eurypsychrophilus (Prokaryotes > Bacteria > other Gammaproteobacteria > Shewanella)
The steps and any description are KEGG's general ones. This genome's genes are matched to them by orthology.

Reaction sequence 1:
1) ADP => dADP. dADP + Thioredoxin disulfide + H2O <=> Thioredoxin + ADP (R02017, EC 1.17.4.1). Catalysed by ribonucleoside-diphosphate reductase alpha chain: nrdA (FM038_012545); ribonucleoside-diphosphate reductase beta chain: nrdB (FM038_012550).
2) dADP <=> dATP. ATP + dADP <=> ADP + dATP (R01137, EC 2.7.4.6). Catalysed by nucleoside-diphosphate kinase: ndk (FM038_014915).
3) New starting compound: GDP => dGDP. dGDP + Thioredoxin disulfide + H2O <=> GDP + Thioredoxin (R02019, EC 1.17.4.1). Catalysed by ribonucleoside-diphosphate reductase alpha chain: nrdA; ribonucleoside-diphosphate reductase beta chain: nrdB.
4) dGDP <=> dGTP. ATP + dGDP <=> ADP + dGTP (R01857, EC 2.7.4.6). Catalysed by nucleoside-diphosphate kinase: ndk.
5) New starting compound: CDP => dCDP. dCDP + Thioredoxin disulfide + H2O <=> Thioredoxin + CDP (R02024, EC 1.17.4.1). Catalysed by ribonucleoside-diphosphate reductase alpha chain: nrdA; ribonucleoside-diphosphate reductase beta chain: nrdB.
6) dCDP <=> dCTP. ATP + dCDP <=> ADP + dCTP (R02326, EC 2.7.4.6). Catalysed by nucleoside-diphosphate kinase: ndk.
7) New starting compound: UDP <=> dUDP. dUDP + Thioredoxin disulfide + H2O <=> Thioredoxin + UDP (R02018, EC 1.17.4.1). Catalysed by ribonucleoside-diphosphate reductase alpha chain: nrdA; ribonucleoside-diphosphate reductase beta chain: nrdB.
8) dUDP <=> dUTP. ATP + dUDP <=> ADP + dUTP (R02331, EC 2.7.4.6). Catalysed by nucleoside-diphosphate kinase: ndk.

Reaction sequence 2:
1) UDP <=> dUDP. Reaction R02018 (nrdA, nrdB), as in step 7 of reaction sequence 1.
2) dUDP <=> dUTP. Reaction R02331 (ndk), as in step 8 of reaction sequence 1.
3) dUTP => dUMP. dUTP + H2O <=> dUMP + Diphosphate (R02100, EC 3.6.1.23). Catalysed by dUTP diphosphatase: dut (FM038_001665).
4) dUMP => dTMP. dUMP + 5,10-Methylenetetrahydrofolate <=> Dihydrofolate + dTMP (R02101, EC 2.1.1.45). Catalysed by thymidylate synthase: FM038_005695.
5) dTMP => dTDP. ATP + dTMP <=> ADP + dTDP (R02094, EC 2.7.4.9). Catalysed by dTMP kinase: tmk (FM038_010015).
6) dTDP <=> dTTP. ATP + dTDP <=> ADP + dTTP (R02093, EC 2.7.4.6). Catalysed by nucleoside-diphosphate kinase: ndk.

Reaction sequence 3:
1) IMP => Xanthosine 5'-phosphate. IMP + NAD+ + H2O <=> Xanthosine 5'-phosphate + NADH + H+ (R01130, EC 1.1.1.205). Catalysed by IMP dehydrogenase: guaB (FM038_016130).
2) Xanthosine 5'-phosphate => GMP. ATP + Xanthosine 5'-phosphate + Ammonia <=> AMP + Diphosphate + GMP (R01230, EC 6.3.5.2). Catalysed by GMP synthase (glutamine-hydrolysing): guaA (FM038_016125). Alternatively: ATP + Xanthosine 5'-phosphate + L-Glutamine + H2O <=> AMP + Diphosphate + GMP + L-Glutamate (R01231, EC 6.3.5.2). Catalysed by GMP synthase (glutamine-hydrolysing): guaA.
3) GMP <=> GDP. ATP + GMP <=> ADP + GDP (R00332, EC 2.7.4.8). Catalysed by guanylate kinase: gmk (FM038_023540).
4) GDP <=> GTP. ATP + GDP <=> ADP + GTP (R00330, EC 2.7.4.6). Catalysed by nucleoside-diphosphate kinase: ndk.

Reaction sequence 4:
1) UMP <=> UDP. ATP + UMP <=> ADP + UDP (R00158, EC 2.7.4.22). Catalysed by uridylate kinase: pyrH (FM038_016860).
2) UDP <=> UTP. ATP + UDP <=> ADP + UTP (R00156, EC 2.7.4.6). Catalysed by nucleoside-diphosphate kinase: ndk.
3) UTP => CTP. ATP + UTP + Ammonia <=> ADP + Orthophosphate + CTP (R00571, EC 6.3.4.2). Catalysed by CTP synthase: FM038_017905. Alternatively: ATP + UTP + L-Glutamine + H2O <=> ADP + Orthophosphate + CTP + L-Glutamate (R00573, EC 6.3.4.2). Catalysed by CTP synthase: FM038_017905.
4) CTP <=> CDP. ATP + CDP <=> ADP + CTP (R00570, EC 2.7.4.6). Catalysed by nucleoside-diphosphate kinase: ndk.

Reaction sequence 5 (genes listed for only part of it):
1) AMP => IMP. Reaction R00181. No gene is listed for this step.
2) IMP => Inosine. IMP + H2O <=> Inosine + Orthophosphate (R01126, EC 3.1.3.5, 3.1.3.-). Catalysed by 5'-nucleotidase: FM038_016195; 5'-nucleotidase: FM038_014330; 5'/3'-nucleotidase: surE (FM038_017875); 5'-nucleotidase / UDP-sugar diphosphatase: ushA (FM038_009885), ushA (FM038_009890), ushA (FM038_017580); GMP/IMP 5'-nucleotidase: yrfG (FM038_024230).
3) From the substrate of step 1: AMP => Adenosine. AMP + H2O <=> Adenosine + Orthophosphate (R00183, EC 3.1.3.5). Catalysed by 5'-nucleotidase: FM038_016195; 5'-nucleotidase: FM038_014330; 5'/3'-nucleotidase: surE; 5'-nucleotidase / UDP-sugar diphosphatase: ushA.
4) Adenosine => Inosine. Adenosine + H2O <=> Inosine + Ammonia (R01560, EC 3.5.4.4). Catalysed by adenosine deaminase: FM038_019260; purine-nucleoside/S-methyl-5'-thioadenosine phosphorylase / adenosine deaminase: pgeF (FM038_019085).
5) Inosine <=> Hypoxanthine. Inosine + Orthophosphate <=> Hypoxanthine + alpha-D-Ribose 1-phosphate (R01863, EC 2.4.2.1). Catalysed by purine-nucleoside phosphorylase: deoD (FM038_003690), deoD (FM038_017530), deoD (FM038_018410), deoD (FM038_018455); purine-nucleoside/S-methyl-5'-thioadenosine phosphorylase / adenosine deaminase: pgeF.
6) Hypoxanthine => Xanthine. Hypoxanthine + NAD+ + H2O <=> Xanthine + NADH + H+ (R01768, EC 1.17.1.4). Catalysed by xanthine dehydrogenase small subunit: xdhA (FM038_011435); xanthine dehydrogenase large subunit: xdhB (FM038_011440).
7) Xanthine => Urate. Xanthine + NAD+ + H2O <=> Urate + NADH + H+ (R02103, EC 1.17.1.4). Catalysed by xanthine dehydrogenase small subunit: xdhA; xanthine dehydrogenase large subunit: xdhB.

Reaction sequence 6:
1) IMP => N6-(1,2-Dicarboxyethyl)-AMP. GTP + IMP + L-Aspartate <=> GDP + Orthophosphate + N6-(1,2-Dicarboxyethyl)-AMP (R01135, EC 6.3.4.4). Catalysed by adenylosuccinate synthase: FM038_012270, FM038_021540.
2) N6-(1,2-Dicarboxyethyl)-AMP => AMP. N6-(1,2-Dicarboxyethyl)-AMP <=> Fumarate + AMP (R01083, EC 4.3.2.2). Catalysed by adenylosuccinate lyase: purB (FM038_013915).
3) AMP <=> ADP. ATP + AMP <=> 2 ADP (R00127, EC 2.7.4.3). Catalysed by adenylate kinase: adk (FM038_009005).
4) ADP <=> ATP. ATP + NDP <=> ADP + Nucleoside triphosphate (R00331, EC 2.7.4.6). Catalysed by nucleoside-diphosphate kinase: ndk.

Reaction sequence 7:
1) GMP => Guanosine. GMP + H2O <=> Guanosine + Orthophosphate (R01227, EC 3.1.3.5, 3.1.3.-). Catalysed by 5'-nucleotidase: FM038_016195; 5'-nucleotidase: FM038_014330; 5'/3'-nucleotidase: surE; 5'-nucleotidase / UDP-sugar diphosphatase: ushA; GMP/IMP 5'-nucleotidase: yrfG.
2) Guanosine <=> Guanine. Guanosine + Orthophosphate <=> Guanine + alpha-D-Ribose 1-phosphate (R02147, EC 2.4.2.1). Catalysed by purine-nucleoside phosphorylase: deoD; purine-nucleoside/S-methyl-5'-thioadenosine phosphorylase / adenosine deaminase: pgeF.
3) Guanine => Xanthine. Guanine + H2O <=> Xanthine + Ammonia (R01676, EC 3.5.4.3). Catalysed by guanine deaminase: guaD (FM038_011475), guaD (FM038_011655).
4) Xanthine => Urate. Reaction R02103 (xdhA, xdhB), as in step 7 of reaction sequence 5.

Further reactions:
  AMP => Adenine. AMP + H2O <=> Adenine + D-Ribose 5-phosphate (R00182, EC 3.2.2.4). Catalysed by pyrimidine/purine-5'-nucleotide nucleosidase: ppnN (FM038_018105).
  Adenine <=> AMP. AMP + Diphosphate <=> Adenine + 5-Phospho-alpha-D-ribose 1-diphosphate (R00190, EC 2.4.2.7). Catalysed by adenine phosphoribosyltransferase: apt (FM038_008970).
  Hypoxanthine => IMP. IMP + Diphosphate <=> Hypoxanthine + 5-Phospho-alpha-D-ribose 1-diphosphate (R01132, EC 2.4.2.8). Catalysed by hypoxanthine phosphoribosyltransferase: hpt (FM038_003835).
  dGTP => Deoxyguanosine. dGTP + H2O <=> Deoxyguanosine + Triphosphate (R01856, EC 3.1.5.1). Catalysed by dGTPase: FM038_012750.
  dGMP => Deoxyguanosine. dGMP + H2O <=> Deoxyguanosine + Orthophosphate (R01968, EC 3.1.3.5, 3.1.3.89). Catalysed by 5'-nucleotidase: FM038_016195; 5'-nucleotidase: FM038_014330; 5'/3'-nucleotidase: surE; 5'-deoxynucleotidase: yfbR (FM038_012745); 5'-nucleotidase / UDP-sugar diphosphatase: ushA.
  Deoxyguanosine <=> Guanine. Deoxyguanosine + Orthophosphate <=> Guanine + 2-Deoxy-D-ribose 1-phosphate (R01969, EC 2.4.2.1). Catalysed by purine-nucleoside phosphorylase: deoD.
  Guanine => GMP. GMP + Diphosphate <=> Guanine + 5-Phospho-alpha-D-ribose 1-diphosphate (R01229, EC 2.4.2.8). Catalysed by hypoxanthine phosphoribosyltransferase: hpt.
  dGMP <=> dGDP. ATP + dGMP <=> ADP + dGDP (R02090, EC 2.7.4.8). Catalysed by guanylate kinase: gmk.
  CMP => Cytosine. CMP + H2O <=> Cytosine + D-Ribose 5-phosphate (R00510, EC 3.2.2.10). Catalysed by pyrimidine/purine-5'-nucleotide nucleosidase: ppnN.
  Cytosine => Uracil. Cytosine + H2O <=> Uracil + Ammonia (R00974, EC 3.5.4.1). Catalysed by cytosine/creatinine deaminase: FM038_010650.
  Uracil => UMP. UMP + Diphosphate <=> Uracil + 5-Phospho-alpha-D-ribose 1-diphosphate (R00966, EC 2.4.2.9). Catalysed by uracil phosphoribosyltransferase: upp (FM038_014205).
  UMP => Uridine. UMP + H2O <=> Uridine + Orthophosphate (R00963, EC 3.1.3.5, 3.1.3.-). Catalysed by 5'-nucleotidase: FM038_016195; 5'-nucleotidase: FM038_014330; 5'/3'-nucleotidase: surE; pyrimidine 5'-nucleotidase: yjjG (FM038_022720); 5'-nucleotidase / UDP-sugar diphosphatase: ushA.
  Uridine => UMP. ATP + Uridine <=> ADP + UMP (R00964, EC 2.7.1.48). Catalysed by uridine kinase: udk (FM038_010000).
  UMP => Uracil. UMP + H2O <=> Uracil + D-Ribose 5-phosphate (R12955, EC 3.2.2.10). Catalysed by pyrimidine/purine-5'-nucleotide nucleosidase: ppnN.
  Uridine => UMP. GTP + Uridine <=> GDP + UMP (R00968, EC 2.7.1.48). Catalysed by uridine kinase: udk.
  Uridine => Uracil. Uridine + H2O <=> Uracil + D-Ribose (R01080, EC 3.2.2.3, 3.2.2.8). Catalysed by pyrimidine-specific ribonucleoside hydrolase: rihA (FM038_007125).
  Uridine <=> Uracil. Uridine + Orthophosphate <=> Uracil + alpha-D-Ribose 1-phosphate (R01876, EC 2.4.2.3). Catalysed by uridine phosphorylase: udp (FM038_002145).
  CMP => Cytidine. CMP + H2O <=> Cytidine + Orthophosphate (R00511, EC 3.1.3.5, 3.1.3.-). Catalysed by 5'-nucleotidase: FM038_016195; 5'-nucleotidase: FM038_014330; 5'/3'-nucleotidase: surE; pyrimidine 5'-nucleotidase: yjjG; 5'-nucleotidase / UDP-sugar diphosphatase: ushA.
  Cytidine => CMP. ATP + Cytidine <=> ADP + CMP (R00513, EC 2.7.1.48). Catalysed by uridine kinase: udk.
  CMP <=> CDP. ATP + CMP <=> ADP + CDP (R00512, EC 2.7.4.25). Catalysed by CMP/dCMP kinase: cmk (FM038_012510).
  Cytidine => CMP. GTP + Cytidine <=> GDP + CMP (R00517, EC 2.7.1.48). Catalysed by uridine kinase: udk.
  Cytidine => Uridine. Cytidine + H2O <=> Uridine + Ammonia (R01878, EC 3.5.4.5). Catalysed by cytidine deaminase: cdd (FM038_010170).
  Cytidine => Cytosine. Cytidine + H2O <=> Cytosine + D-Ribose (R02137, EC 3.2.2.8). Catalysed by pyrimidine-specific ribonucleoside hydrolase: rihA.
  dCMP => dUMP. dCMP + H2O <=> dUMP + Ammonia (R01663, EC 3.5.4.12). Catalysed by dCMP deaminase: FM038_019775.
  dUMP => dUDP. ATP + dUMP <=> ADP + dUDP (R02098, EC 2.7.4.9). Catalysed by dTMP kinase: tmk.
  dUMP => Deoxyuridine. dUMP + H2O <=> Deoxyuridine + Orthophosphate (R02102, EC 3.1.3.5, 3.1.3.89, 3.1.3.-). Catalysed by 5'-nucleotidase: FM038_016195; 5'-nucleotidase: FM038_014330; 5'/3'-nucleotidase: surE; 5'-deoxynucleotidase: yfbR; pyrimidine 5'-nucleotidase: yjjG; 5'-nucleotidase / UDP-sugar diphosphatase: ushA.
  Deoxyuridine => dUMP. ATP + Deoxyuridine <=> ADP + dUMP (R02099, EC 2.7.1.21). Catalysed by thymidine kinase: FM038_016695.
  dCMP => Deoxycytidine. dCMP + H2O <=> Deoxycytidine + Orthophosphate (R01664, EC 3.1.3.5, 3.1.3.89, 3.1.3.-). Catalysed by 5'-nucleotidase: FM038_016195; 5'-nucleotidase: FM038_014330; 5'/3'-nucleotidase: surE; 5'-deoxynucleotidase: yfbR; pyrimidine 5'-nucleotidase: yjjG; 5'-nucleotidase / UDP-sugar diphosphatase: ushA.
  dCMP <=> dCDP. ATP + dCMP <=> ADP + dCDP (R01665, EC 2.7.4.25). Catalysed by CMP/dCMP kinase: cmk.
  Deoxycytidine => Deoxyuridine. Deoxycytidine + H2O <=> Deoxyuridine + Ammonia (R02485, EC 3.5.4.5). Catalysed by cytidine deaminase: cdd.
  dTMP => Thymidine. dTMP + H2O <=> Thymidine + Orthophosphate (R01569, EC 3.1.3.5, 3.1.3.89, 3.1.3.-). Catalysed by 5'-nucleotidase: FM038_016195; 5'-nucleotidase: FM038_014330; 5'/3'-nucleotidase: surE; 5'-deoxynucleotidase: yfbR; pyrimidine 5'-nucleotidase: yjjG; 5'-nucleotidase / UDP-sugar diphosphatase: ushA.
  Thymidine => dTMP. ATP + Thymidine <=> ADP + dTMP (R01567, EC 2.7.1.21). Catalysed by thymidine kinase: FM038_016695.
  dTMP => Thymine. dTMP + H2O <=> Thymine + 2-Deoxy-D-ribose 1-phosphate (R12956, EC 3.2.2.10). Catalysed by pyrimidine/purine-5'-nucleotide nucleosidase: ppnN.
  Thymidine <=> Thymine. Thymidine + Orthophosphate <=> Thymine + 2-Deoxy-D-ribose 1-phosphate (R01570, EC 2.4.2.4). Catalysed by thymidine phosphorylase: deoA (FM038_018465).
  dTTP => dTMP. dTTP + H2O <=> dTMP + Diphosphate (R11323, EC 3.6.1.9, 3.6.1.-). Catalysed by nucleoside triphosphate diphosphatase: mazG (FM038_017910); nucleoside triphosphate pyrophosphatase: FM038_022515.
  Inosine <=> IMP. ATP + Inosine <=> ADP + IMP (R01131, EC 2.7.1.73). Catalysed by inosine kinase: FM038_009015.
  Adenosine <=> Adenine. Adenosine + Orthophosphate <=> Adenine + alpha-D-Ribose 1-phosphate (R01561, EC 2.4.2.1). Catalysed by purine-nucleoside phosphorylase: deoD; purine-nucleoside/S-methyl-5'-thioadenosine phosphorylase / adenosine deaminase: pgeF.
  Xanthine => Xanthosine 5'-phosphate. Xanthosine 5'-phosphate + Diphosphate <=> Xanthine + 5-Phospho-alpha-D-ribose 1-diphosphate (R02142, EC 2.4.2.8). Catalysed by hypoxanthine phosphoribosyltransferase: hpt.
  Xanthosine 5'-phosphate => Xanthosine. Xanthosine 5'-phosphate + H2O <=> Xanthosine + Orthophosphate (R02719, EC 3.1.3.5). Catalysed by 5'-nucleotidase: FM038_016195; 5'-nucleotidase: FM038_014330; 5'/3'-nucleotidase: surE; 5'-nucleotidase / UDP-sugar diphosphatase: ushA.
  Xanthosine <=> Xanthine. Xanthosine + Orthophosphate <=> Xanthine + alpha-D-Ribose 1-phosphate (R02297, EC 2.4.2.1). Catalysed by purine-nucleoside phosphorylase: deoD.
  ATP => AMP. ATP + H2O <=> AMP + Diphosphate (R00087, EC 3.6.1.9). Catalysed by nucleoside triphosphate diphosphatase: mazG.
  ATP => dATP. ATP + Formate <=> dATP + CO2 + H2O (R11634, EC 1.1.98.6). Catalysed by ribonucleoside-triphosphate reductase (formate): nrdD (FM038_008120), nrdD (FM038_016320).
  GTP => GMP. GTP + H2O <=> GMP + Diphosphate (R00426, EC 3.6.1.9). Catalysed by nucleoside triphosphate diphosphatase: mazG.
  GTP => dGTP. GTP + Formate <=> dGTP + CO2 + H2O (R11633, EC 1.1.98.6). Catalysed by ribonucleoside-triphosphate reductase (formate): nrdD.
  UTP => UMP. UTP + H2O <=> UMP + Diphosphate (R00662, EC 3.6.1.9, 3.6.1.-). Catalysed by nucleoside triphosphate diphosphatase: mazG; nucleoside triphosphate pyrophosphatase: FM038_022515; UTP pyrophosphatase: FM038_008080.
  UTP => dUTP. UTP + Formate <=> dUTP + CO2 + H2O (R11635, EC 1.1.98.6). Catalysed by ribonucleoside-triphosphate reductase (formate): nrdD.
  CTP => CMP. CTP + H2O <=> CMP + Diphosphate (R00515, EC 3.6.1.9, 3.6.1.-). Catalysed by nucleoside triphosphate diphosphatase: mazG; nucleoside triphosphate pyrophosphatase: FM038_022515.
  CTP => dCTP. CTP + Formate <=> dCTP + CO2 + H2O (R11636, EC 1.1.98.6). Catalysed by ribonucleoside-triphosphate reductase (formate): nrdD.
  Guanosine <=> GMP. ATP + Guanosine <=> ADP + GMP (R01228, EC 2.7.1.73). Catalysed by inosine kinase: FM038_009015.
  XTP => Xanthosine 5'-phosphate. XTP + H2O <=> Xanthosine 5'-phosphate + Diphosphate (R02720, EC 3.6.1.66). Catalysed by XTP/dITP diphosphohydrolase: rdgB (FM038_006370).
  dIDP <=> dITP. ATP + dIDP <=> ADP + dITP (R03530, EC 2.7.4.6). Catalysed by nucleoside-diphosphate kinase: ndk.
  dITP => 2'-Deoxyinosine 5'-phosphate. dITP + H2O <=> 2'-Deoxyinosine 5'-phosphate + Diphosphate (R03531, EC 3.6.1.66). Catalysed by XTP/dITP diphosphohydrolase: rdgB.
  2'-Deoxyinosine 5'-phosphate => Deoxyinosine. 2'-Deoxyinosine 5'-phosphate + H2O <=> Deoxyinosine + Orthophosphate (R12958, EC 3.1.3.5, 3.1.3.89). Catalysed by 5'-nucleotidase: FM038_016195; 5'-nucleotidase: FM038_014330; 5'/3'-nucleotidase: surE; 5'-deoxynucleotidase: yfbR; 5'-nucleotidase / UDP-sugar diphosphatase: ushA.
  Deoxyinosine <=> Hypoxanthine. Deoxyinosine + Orthophosphate <=> Hypoxanthine + 2-Deoxy-D-ribose 1-phosphate (R02748, EC 2.4.2.1). Catalysed by purine-nucleoside phosphorylase: deoD.
  XTP => XDP. XTP + H2O <=> XDP + Orthophosphate (R12589, EC 3.6.1.73). Catalysed by inosine/xanthosine triphosphatase: yjjX (FM038_004325).
  ITP => IDP. ITP + H2O <=> IDP + Orthophosphate (R00719, EC 3.6.1.73). Catalysed by inosine/xanthosine triphosphatase: yjjX.
  IDP <=> ITP. ATP + IDP <=> ADP + ITP (R00722, EC 2.7.4.6). Catalysed by nucleoside-diphosphate kinase: ndk.
  dAMP <=> dADP. ATP + dAMP <=> ADP + dADP (R01547, EC 2.7.4.3). Catalysed by adenylate kinase: adk.
  dAMP => Deoxyadenosine. dAMP + H2O <=> Deoxyadenosine + Orthophosphate (R02088, EC 3.1.3.5, 3.1.3.89). Catalysed by 5'-nucleotidase: FM038_016195; 5'-nucleotidase: FM038_014330; 5'/3'-nucleotidase: surE; 5'-deoxynucleotidase: yfbR; 5'-nucleotidase / UDP-sugar diphosphatase: ushA.
  Deoxyadenosine => Deoxyinosine. Deoxyadenosine + H2O <=> Deoxyinosine + Ammonia (R02556, EC 3.5.4.4). Catalysed by adenosine deaminase: FM038_019260.
  Deoxyadenosine <=> Adenine. Deoxyadenosine + Orthophosphate <=> Adenine + 2-Deoxy-D-ribose 1-phosphate (R02557, EC 2.4.2.1). Catalysed by purine-nucleoside phosphorylase: deoD.

This pathway is Nucleotide metabolism - Shewanella eurypsychrophilus.
KEGG pathway seur01232
Class: Pathway map

Modules complete in this genome:
  Adenine ribonucleotide biosynthesis, IMP => ADP,ATP (M00049)
  Guanine ribonucleotide biosynthesis, IMP => GDP,GTP (M00050)
  Pyrimidine ribonucleotide biosynthesis, UMP => UDP/UTP,CDP/CTP (M00052)
  Deoxyribonucleotide biosynthesis, ADP/GDP/CDP/UDP => dATP/dGTP/dCTP/dUTP (M00053)
  Pyrimidine deoxyribonucleotide biosynthesis, UDP => dTTP (M00938)
  Guanine ribonucleotide degradation, GMP => Urate (M00959)
  Adenine ribonucleotide degradation, AMP => Urate (M00958)
